Nucleotide metabolism - Polynucleobacter ibericus
KEGG pathway piu01232
Organism: Polynucleobacter ibericus (Prokaryotes > Bacteria > Betaproteobacteria > Polynucleobacter)
Derived from the reference map by orthology, which does not show that the pathway is active here.
Class: Pathway map

Deoxyribonucleotide biosynthesis, ADP/GDP/CDP/UDP => dATP/dGTP/dCTP/dUTP (module M00053, complete in this genome):
1) ADP => dADP. dADP + Thioredoxin disulfide + H2O <=> Thioredoxin + ADP (R02017, EC 1.17.4.1). Catalysed by ribonucleoside-diphosphate reductase alpha chain: AOC20_01095; ribonucleoside-diphosphate reductase beta chain: AOC20_01100.
2) dADP <=> dATP. ATP + dADP <=> ADP + dATP (R01137, EC 2.7.4.6). Catalysed by nucleoside-diphosphate kinase: ndk (AOC20_03340).
3) New starting compound: GDP => dGDP. dGDP + Thioredoxin disulfide + H2O <=> GDP + Thioredoxin (R02019, EC 1.17.4.1). Catalysed by ribonucleoside-diphosphate reductase alpha chain: AOC20_01095; ribonucleoside-diphosphate reductase beta chain: AOC20_01100.
4) dGDP <=> dGTP. ATP + dGDP <=> ADP + dGTP (R01857, EC 2.7.4.6). Catalysed by nucleoside-diphosphate kinase: ndk.
5) New starting compound: CDP => dCDP. dCDP + Thioredoxin disulfide + H2O <=> Thioredoxin + CDP (R02024, EC 1.17.4.1). Catalysed by ribonucleoside-diphosphate reductase alpha chain: AOC20_01095; ribonucleoside-diphosphate reductase beta chain: AOC20_01100.
6) dCDP <=> dCTP. ATP + dCDP <=> ADP + dCTP (R02326, EC 2.7.4.6). Catalysed by nucleoside-diphosphate kinase: ndk.
7) New starting compound: UDP <=> dUDP. dUDP + Thioredoxin disulfide + H2O <=> Thioredoxin + UDP (R02018, EC 1.17.4.1). Catalysed by ribonucleoside-diphosphate reductase alpha chain: AOC20_01095; ribonucleoside-diphosphate reductase beta chain: AOC20_01100.
8) dUDP <=> dUTP. ATP + dUDP <=> ADP + dUTP (R02331, EC 2.7.4.6). Catalysed by nucleoside-diphosphate kinase: ndk.

Pyrimidine deoxyribonucleotide biosynthesis, UDP => dTTP (module M00938, complete in this genome):
1) UDP <=> dUDP. Reaction R02018 (AOC20_01095, AOC20_01100), as in step 7 of module M00053.
2) dUDP <=> dUTP. Reaction R02331 (ndk), as in step 8 of module M00053.
3) dUTP => dUMP. dUTP + H2O <=> dUMP + Diphosphate (R02100, EC 3.6.1.23). Catalysed by dUTP diphosphatase: dut (AOC20_08070).
4) dUMP => dTMP. dUMP + 5,10-Methylenetetrahydrofolate <=> Dihydrofolate + dTMP (R02101, EC 2.1.1.45). Catalysed by thymidylate synthase: AOC20_02055.
5) dTMP => dTDP. ATP + dTMP <=> ADP + dTDP (R02094, EC 2.7.4.9). Catalysed by dTMP kinase: AOC20_04785.
6) dTDP <=> dTTP. ATP + dTDP <=> ADP + dTTP (R02093, EC 2.7.4.6). Catalysed by nucleoside-diphosphate kinase: ndk.

Guanine ribonucleotide biosynthesis, IMP => GDP,GTP (module M00050, complete in this genome):
1) IMP => Xanthosine 5'-phosphate. IMP + NAD+ + H2O <=> Xanthosine 5'-phosphate + NADH + H+ (R01130, EC 1.1.1.205). Catalysed by IMP dehydrogenase: guaB (AOC20_02745).
2) Xanthosine 5'-phosphate => GMP. ATP + Xanthosine 5'-phosphate + Ammonia <=> AMP + Diphosphate + GMP (R01230, EC 6.3.5.2). Catalysed by GMP synthase (glutamine-hydrolysing): guaA (AOC20_02750). Alternatively: ATP + Xanthosine 5'-phosphate + L-Glutamine + H2O <=> AMP + Diphosphate + GMP + L-Glutamate (R01231, EC 6.3.5.2). Catalysed by GMP synthase (glutamine-hydrolysing): guaA.
3) GMP <=> GDP. ATP + GMP <=> ADP + GDP (R00332, EC 2.7.4.8). Catalysed by guanylate kinase: gmk (AOC20_05265).
4) GDP <=> GTP. ATP + GDP <=> ADP + GTP (R00330, EC 2.7.4.6). Catalysed by nucleoside-diphosphate kinase: ndk.

Pyrimidine ribonucleotide biosynthesis, UMP => UDP/UTP,CDP/CTP (module M00052, complete in this genome):
1) UMP <=> UDP. ATP + UMP <=> ADP + UDP (R00158, EC 2.7.4.22). Catalysed by uridylate kinase: AOC20_02630.
2) UDP <=> UTP. ATP + UDP <=> ADP + UTP (R00156, EC 2.7.4.6). Catalysed by nucleoside-diphosphate kinase: ndk.
3) UTP => CTP. ATP + UTP + Ammonia <=> ADP + Orthophosphate + CTP (R00571, EC 6.3.4.2). Catalysed by CTP synthase: AOC20_04685. Alternatively: ATP + UTP + L-Glutamine + H2O <=> ADP + Orthophosphate + CTP + L-Glutamate (R00573, EC 6.3.4.2). Catalysed by CTP synthase: AOC20_04685.
4) CTP <=> CDP. ATP + CDP <=> ADP + CTP (R00570, EC 2.7.4.6). Catalysed by nucleoside-diphosphate kinase: ndk.

Adenine ribonucleotide biosynthesis, IMP => ADP,ATP (module M00049, complete in this genome):
1) IMP => N6-(1,2-Dicarboxyethyl)-AMP. GTP + IMP + L-Aspartate <=> GDP + Orthophosphate + N6-(1,2-Dicarboxyethyl)-AMP (R01135, EC 6.3.4.4). Catalysed by adenylosuccinate synthase: AOC20_03400.
2) N6-(1,2-Dicarboxyethyl)-AMP => AMP. N6-(1,2-Dicarboxyethyl)-AMP <=> Fumarate + AMP (R01083, EC 4.3.2.2). Catalysed by adenylosuccinate lyase: purB (AOC20_08310).
3) AMP <=> ADP. ATP + AMP <=> 2 ADP (R00127, EC 2.7.4.3). Catalysed by adenylate kinase: adk (AOC20_01495).
4) ADP <=> ATP. ATP + NDP <=> ADP + Nucleoside triphosphate (R00331, EC 2.7.4.6). Catalysed by nucleoside-diphosphate kinase: ndk.

Adenine ribonucleotide degradation, AMP => Urate (module M00958, partly present):
1) AMP => IMP. Reaction R00181. No gene is listed for this step.
2) IMP => Inosine. IMP + H2O <=> Inosine + Orthophosphate (R01126, EC 3.1.3.5). Catalysed by 5'-nucleotidase: AOC20_05560, AOC20_08795; 5'/3'-nucleotidase: surE (AOC20_03310).
3) From the substrate of step 1: AMP => Adenosine. AMP + H2O <=> Adenosine + Orthophosphate (R00183, EC 3.1.3.5). Catalysed by 5'-nucleotidase: AOC20_05560, AOC20_08795; 5'/3'-nucleotidase: surE.
4) Adenosine => Inosine. Adenosine + H2O <=> Inosine + Ammonia (R01560, EC 3.5.4.4). Catalysed by purine-nucleoside/S-methyl-5'-thioadenosine phosphorylase / adenosine deaminase: pgeF (AOC20_04570).
5) Inosine <=> Hypoxanthine. Inosine + Orthophosphate <=> Hypoxanthine + alpha-D-Ribose 1-phosphate (R01863, EC 2.4.2.1). Catalysed by purine-nucleoside/S-methyl-5'-thioadenosine phosphorylase / adenosine deaminase: pgeF; purine/pyrimidine-nucleoside phosphorylase: AOC20_08100.
6) Hypoxanthine => Xanthine. Reaction R01768 or R01769. No gene is listed for this step.
7) Xanthine => Urate. Reaction R02103 or R02107. No gene is listed for this step.

Guanine ribonucleotide degradation, GMP => Urate (module M00959, partly present):
1) GMP => Guanosine. GMP + H2O <=> Guanosine + Orthophosphate (R01227, EC 3.1.3.5). Catalysed by 5'-nucleotidase: AOC20_05560, AOC20_08795; 5'/3'-nucleotidase: surE.
2) Guanosine <=> Guanine. Guanosine + Orthophosphate <=> Guanine + alpha-D-Ribose 1-phosphate (R02147, EC 2.4.2.1). Catalysed by purine-nucleoside/S-methyl-5'-thioadenosine phosphorylase / adenosine deaminase: pgeF; purine/pyrimidine-nucleoside phosphorylase: AOC20_08100.
3) Guanine => Xanthine. Reaction R01676. No gene is listed for this step.
4) Xanthine => Urate. Reaction R02103 or R02107. No gene is listed for this step.

Further reactions:
Adenine <=> AMP. AMP + Diphosphate <=> Adenine + 5-Phospho-alpha-D-ribose 1-diphosphate (R00190, EC 2.4.2.7). Catalysed by adenine phosphoribosyltransferase: AOC20_04365.
dGMP => Deoxyguanosine. dGMP + H2O <=> Deoxyguanosine + Orthophosphate (R01968, EC 3.1.3.5). Catalysed by 5'-nucleotidase: AOC20_05560, AOC20_08795; 5'/3'-nucleotidase: surE.
dGMP <=> dGDP. ATP + dGMP <=> ADP + dGDP (R02090, EC 2.7.4.8). Catalysed by guanylate kinase: gmk.
Uracil => UMP. UMP + Diphosphate <=> Uracil + 5-Phospho-alpha-D-ribose 1-diphosphate (R00966, EC 2.4.2.9). Catalysed by pyrimidine operon attenuation protein / uracil phosphoribosyltransferase: pyrR (AOC20_01300).
UMP => Uridine. UMP + H2O <=> Uridine + Orthophosphate (R00963, EC 3.1.3.5). Catalysed by 5'-nucleotidase: AOC20_05560, AOC20_08795; 5'/3'-nucleotidase: surE.
Uridine <=> Uracil. Uridine + Orthophosphate <=> Uracil + alpha-D-Ribose 1-phosphate (R01876, EC 2.4.2.2). Catalysed by purine/pyrimidine-nucleoside phosphorylase: AOC20_08100.
CMP => Cytidine. CMP + H2O <=> Cytidine + Orthophosphate (R00511, EC 3.1.3.5). Catalysed by 5'-nucleotidase: AOC20_05560, AOC20_08795; 5'/3'-nucleotidase: surE.
CMP <=> CDP. ATP + CMP <=> ADP + CDP (R00512, EC 2.7.4.25). Catalysed by CMP/dCMP kinase: AOC20_07285.
Cytidine <=> Cytosine. Cytidine + Orthophosphate <=> Cytosine + alpha-D-Ribose 1-phosphate (R02296, EC 2.4.2.2). Catalysed by purine/pyrimidine-nucleoside phosphorylase: AOC20_08100.
dUMP => dUDP. ATP + dUMP <=> ADP + dUDP (R02098, EC 2.7.4.9). Catalysed by dTMP kinase: AOC20_04785.
dUMP => Deoxyuridine. dUMP + H2O <=> Deoxyuridine + Orthophosphate (R02102, EC 3.1.3.5). Catalysed by 5'-nucleotidase: AOC20_05560, AOC20_08795; 5'/3'-nucleotidase: surE.
dCMP => Deoxycytidine. dCMP + H2O <=> Deoxycytidine + Orthophosphate (R01664, EC 3.1.3.5). Catalysed by 5'-nucleotidase: AOC20_05560, AOC20_08795; 5'/3'-nucleotidase: surE.
dCMP <=> dCDP. ATP + dCMP <=> ADP + dCDP (R01665, EC 2.7.4.25). Catalysed by CMP/dCMP kinase: AOC20_07285.
dCTP => dUTP. dCTP + H2O <=> dUTP + Ammonia (R02325, EC 3.5.4.13). Catalysed by dCTP deaminase: AOC20_06600.
dTMP => Thymidine. dTMP + H2O <=> Thymidine + Orthophosphate (R01569, EC 3.1.3.5). Catalysed by 5'-nucleotidase: AOC20_05560, AOC20_08795; 5'/3'-nucleotidase: surE.
Thymidine <=> Thymine. Thymidine + Orthophosphate <=> Thymine + 2-Deoxy-D-ribose 1-phosphate (R01570, EC 2.4.2.2). Catalysed by purine/pyrimidine-nucleoside phosphorylase: AOC20_08100.
dTTP => dTMP. dTTP + H2O <=> dTMP + Diphosphate (R11323, EC 3.6.1.-). Catalysed by nucleoside triphosphate pyrophosphatase: maf (AOC20_06775).
Adenosine <=> AMP. ATP + Adenosine <=> ADP + AMP (R00185, EC 2.7.1.20). Catalysed by adenosine kinase: AOC20_01110.
Adenosine <=> Adenine. Adenosine + Orthophosphate <=> Adenine + alpha-D-Ribose 1-phosphate (R01561, EC 2.4.2.1). Catalysed by purine-nucleoside/S-methyl-5'-thioadenosine phosphorylase / adenosine deaminase: pgeF; purine/pyrimidine-nucleoside phosphorylase: AOC20_08100.
Xanthosine 5'-phosphate => Xanthosine. Xanthosine 5'-phosphate + H2O <=> Xanthosine + Orthophosphate (R02719, EC 3.1.3.5). Catalysed by 5'-nucleotidase: AOC20_05560, AOC20_08795; 5'/3'-nucleotidase: surE.
Xanthosine <=> Xanthine. Xanthosine + Orthophosphate <=> Xanthine + alpha-D-Ribose 1-phosphate (R02297, EC 2.4.2.1). Catalysed by purine/pyrimidine-nucleoside phosphorylase: AOC20_08100.
UTP => UMP. UTP + H2O <=> UMP + Diphosphate (R00662, EC 3.6.1.-). Catalysed by nucleoside triphosphate pyrophosphatase: maf.
CTP => CMP. CTP + H2O <=> CMP + Diphosphate (R00515, EC 3.6.1.-). Catalysed by nucleoside triphosphate pyrophosphatase: maf.
XTP => Xanthosine 5'-phosphate. XTP + H2O <=> Xanthosine 5'-phosphate + Diphosphate (R02720, EC 3.6.1.66). Catalysed by XTP/dITP diphosphohydrolase: rdgB (AOC20_05280).
dIDP <=> dITP. ATP + dIDP <=> ADP + dITP (R03530, EC 2.7.4.6). Catalysed by nucleoside-diphosphate kinase: ndk.
dITP => 2'-Deoxyinosine 5'-phosphate. dITP + H2O <=> 2'-Deoxyinosine 5'-phosphate + Diphosphate (R03531, EC 3.6.1.66). Catalysed by XTP/dITP diphosphohydrolase: rdgB.
2'-Deoxyinosine 5'-phosphate => Deoxyinosine. 2'-Deoxyinosine 5'-phosphate + H2O <=> Deoxyinosine + Orthophosphate (R12958, EC 3.1.3.5). Catalysed by 5'-nucleotidase: AOC20_05560, AOC20_08795; 5'/3'-nucleotidase: surE.
IDP <=> ITP. ATP + IDP <=> ADP + ITP (R00722, EC 2.7.4.6). Catalysed by nucleoside-diphosphate kinase: ndk.
dAMP <=> dADP. ATP + dAMP <=> ADP + dADP (R01547, EC 2.7.4.3). Catalysed by adenylate kinase: adk.
dAMP => Deoxyadenosine. dAMP + H2O <=> Deoxyadenosine + Orthophosphate (R02088, EC 3.1.3.5). Catalysed by 5'-nucleotidase: AOC20_05560, AOC20_08795; 5'/3'-nucleotidase: surE.

Modules complete in this genome:
Adenine ribonucleotide biosynthesis, IMP => ADP,ATP (M00049)
Guanine ribonucleotide biosynthesis, IMP => GDP,GTP (M00050)
Pyrimidine ribonucleotide biosynthesis, UMP => UDP/UTP,CDP/CTP (M00052)
Deoxyribonucleotide biosynthesis, ADP/GDP/CDP/UDP => dATP/dGTP/dCTP/dUTP (M00053)
Pyrimidine deoxyribonucleotide biosynthesis, UDP => dTTP (M00938)
